Methane metabolism - Stenotrophomonas sp. Pemsol
KEGG pathway steo00680
Organism: Stenotrophomonas sp. Pemsol (Prokaryotes > Bacteria > other Gammaproteobacteria > Stenotrophomonas)
The steps and any description are KEGG's general ones. This genome's genes are matched to them by orthology.
Only part of this genome's gene assignments is listed here.
Class: Metabolism > Energy metabolism

Serine biosynthesis, glycerate-3P => serine (module M00020, partly present)
1. 3-Phospho-D-glycerate => 3-Phosphonooxypyruvate. 3-Phospho-D-glycerate + NAD+ <=> 3-Phosphonooxypyruvate + NADH + H+ (R01513, EC 1.1.1.95). Catalysed by D-3-phosphoglycerate dehydrogenase / 2-oxoglutarate reductase: PEM_07385.
2. 3-Phosphonooxypyruvate => O-Phospho-L-serine. O-Phospho-L-serine + 2-Oxoglutarate <=> 3-Phosphonooxypyruvate + L-Glutamate (R04173, EC 2.6.1.52). Catalysed by phosphoserine aminotransferase: PEM_10720.
3. O-Phospho-L-serine => L-Serine. Reaction R00582.

Further reactions
Glycine => L-Serine. 5,10-Methylenetetrahydrofolate + Glycine + H2O <=> Tetrahydrofolate + L-Serine (R00945, EC 2.1.2.1). Catalysed by glycine hydroxymethyltransferase: glyA (PEM_01390).
2-Phospho-D-glycerate <=> Phosphoenolpyruvate. 2-Phospho-D-glycerate <=> Phosphoenolpyruvate + H2O (R00658, EC 4.2.1.11). Catalysed by enolase 1/2/3: PEM_05765.
Phosphoenolpyruvate => Oxaloacetate. Orthophosphate + Oxaloacetate <=> H2O + Phosphoenolpyruvate + CO2 (R00345, EC 4.1.1.31). Catalysed by phosphoenolpyruvate carboxylase: PEM_01715.
Oxaloacetate => (S)-Malate. (S)-Malate + NAD+ <=> Oxaloacetate + NADH + H+ (R00342, EC 1.1.1.37). Catalysed by malate dehydrogenase: PEM_02495.
Acetate <=> Acetyl-CoA. ATP + Acetate + CoA <=> AMP + Diphosphate + Acetyl-CoA (R00235, EC 6.2.1.1). Catalysed by acetyl-CoA synthetase: acs (PEM_18045).
(2R)-3-Sulfolactate => 3-Sulfopyruvate. (2R)-3-Sulfolactate + NAD+ <=> 3-Sulfopyruvate + NADH + H+ (R07136, EC 1.1.1.37). Catalysed by malate dehydrogenase: PEM_02495.
Glycerone phosphate <=> D-Fructose 1,6-bisphosphate. D-Fructose 1,6-bisphosphate <=> Glycerone phosphate + D-Glyceraldehyde 3-phosphate (R01068, EC 4.1.2.13). Catalysed by fructose-bisphosphate aldolase, class I: PEM_12040.
D-Fructose 1,6-bisphosphate => D-Fructose 6-phosphate. D-Fructose 1,6-bisphosphate + H2O <=> D-Fructose 6-phosphate + Orthophosphate (R00762, EC 3.1.3.11). Catalysed by fructose-1,6-bisphosphatase I: PEM_18475.
D-Fructose 6-phosphate => D-Fructose 1,6-bisphosphate. ATP + D-Fructose 6-phosphate <=> ADP + D-Fructose 1,6-bisphosphate (R00756, EC 2.7.1.11). Catalysed by ATP-dependent phosphofructokinase / diphosphate-dependent phosphofructokinase: PEM_14095.
L-Serine => 5,10-Methylenetetrahydromethanopterin. L-Serine + 5,6,7,8-Tetrahydromethanopterin <=> 5,10-Methylenetetrahydromethanopterin + Glycine + H2O (R09099, EC 2.1.2.1). Catalysed by glycine hydroxymethyltransferase: glyA.
2-Phospho-D-glycerate <=> 3-Phospho-D-glycerate (R01518, EC 5.4.2.11). Catalysed by 2,3-bisphosphoglycerate-dependent phosphoglycerate mutase: PEM_04475.
Formate => CO2. Formate + NAD+ <=> H+ + CO2 + NADH (R00519, EC 1.17.1.9). Catalysed by formate dehydrogenase major subunit: PEM_13875, fdnG (PEM_13880); formate dehydrogenase iron-sulfur subunit: fdxH (PEM_13885); formate dehydrogenase subunit gamma: PEM_13890.
S-(Hydroxymethyl)glutathione => S-Formylglutathione. S-(Hydroxymethyl)glutathione + NAD+ <=> S-Formylglutathione + NADH + H+ (R06983, EC 1.1.1.284). Catalysed by S-(hydroxymethyl)glutathione dehydrogenase / alcohol dehydrogenase: PEM_14495.
S-Formylglutathione => Formate. S-Formylglutathione + H2O <=> Formate + Glutathione (R00527, EC 3.1.2.12). Catalysed by S-formylglutathione hydrolase: fghA (PEM_14485).
